One subsystem of The Consensus Genome-Scale Metabolic Model of Yeast (kaistsystemsbiology/MEResource), a genome-scale metabolic model of Saccharomyces cerevisiae S288C: 1104 reactions and 145 genes (part 2 of 7).
The model file names no subsystems; reactions are grouped by the subsystem or pathway that their identifiers have in BiGG, VMH, KEGG or MetaCyc, so a group may be only a fragment of its pathway.

reaction | equation | compartment | EC | gene rule | PMID
triglyceride transport, ER membrane-cytoplasm | triglyceride backbone [endoplasmic reticulum membrane] <-> triglyceride backbone [cytoplasm] | several | - | - | -
triglyceride (1-16:0, 2-18:1, 3-16:0) [endoplasmic reticulum membrane] SLIME rxn | triglyceride (1-16:0, 2-18:1, 3-16:0) [endoplasmic reticulum membrane] -> 0.833373 triglyceride backbone [endoplasmic reticulum membrane] + 0.512858 C16:0 chain [cytoplasm] + 0.282467 C18:1 chain [cytoplasm] | several | - | - | -
triglyceride (1-16:1, 2-16:1, 3-16:0) [endoplasmic reticulum membrane] SLIME rxn | triglyceride (1-16:1, 2-16:1, 3-16:0) [endoplasmic reticulum membrane] -> 0.803304 triglyceride backbone [endoplasmic reticulum membrane] + 0.256429 C16:0 chain [cytoplasm] + 0.508826 C16:1 chain [cytoplasm] | several | - | - | -
triglyceride (1-16:1, 2-18:1, 3-16:0) [endoplasmic reticulum membrane] SLIME rxn | triglyceride (1-16:1, 2-18:1, 3-16:0) [endoplasmic reticulum membrane] -> 0.831358 triglyceride backbone [endoplasmic reticulum membrane] + 0.256429 C16:0 chain [cytoplasm] + 0.254413 C16:1 chain [cytoplasm] + 0.282467 C18:1 chain [cytoplasm] | several | - | - | -
triglyceride (1-18:0, 2-16:1, 3-16:0) [endoplasmic reticulum membrane] SLIME rxn | triglyceride (1-18:0, 2-16:1, 3-16:0) [endoplasmic reticulum membrane] -> 0.833373 triglyceride backbone [endoplasmic reticulum membrane] + 0.256429 C16:0 chain [cytoplasm] + 0.254413 C16:1 chain [cytoplasm] + 0.284483 C18:0 chain [cytoplasm] | several | - | - | -
triglyceride (1-18:0, 2-18:1, 3-16:0) [endoplasmic reticulum membrane] SLIME rxn | triglyceride (1-18:0, 2-18:1, 3-16:0) [endoplasmic reticulum membrane] -> 0.861427 triglyceride backbone [endoplasmic reticulum membrane] + 0.256429 C16:0 chain [cytoplasm] + 0.284483 C18:0 chain [cytoplasm] + 0.282467 C18:1 chain [cytoplasm] | several | - | - | -
triglyceride (1-18:1, 2-16:1, 3-16:0) [endoplasmic reticulum membrane] SLIME rxn | triglyceride (1-18:1, 2-16:1, 3-16:0) [endoplasmic reticulum membrane] -> 0.831358 triglyceride backbone [endoplasmic reticulum membrane] + 0.256429 C16:0 chain [cytoplasm] + 0.254413 C16:1 chain [cytoplasm] + 0.282467 C18:1 chain [cytoplasm] | several | - | - | -
triglyceride (1-18:1, 2-18:1, 3-16:0) [endoplasmic reticulum membrane] SLIME rxn | triglyceride (1-18:1, 2-18:1, 3-16:0) [endoplasmic reticulum membrane] -> 0.859411 triglyceride backbone [endoplasmic reticulum membrane] + 0.256429 C16:0 chain [cytoplasm] + 0.564934 C18:1 chain [cytoplasm] | several | - | - | -
triglyceride (1-16:0, 2-16:1, 3-16:1) [endoplasmic reticulum membrane] SLIME rxn | triglyceride (1-16:0, 2-16:1, 3-16:1) [endoplasmic reticulum membrane] -> 0.803304 triglyceride backbone [endoplasmic reticulum membrane] + 0.256429 C16:0 chain [cytoplasm] + 0.508826 C16:1 chain [cytoplasm] | several | - | - | -
triglyceride (1-16:0, 2-18:1, 3-16:1) [endoplasmic reticulum membrane] SLIME rxn | triglyceride (1-16:0, 2-18:1, 3-16:1) [endoplasmic reticulum membrane] -> 0.831358 triglyceride backbone [endoplasmic reticulum membrane] + 0.256429 C16:0 chain [cytoplasm] + 0.254413 C16:1 chain [cytoplasm] + 0.282467 C18:1 chain [cytoplasm] | several | - | - | -
triglyceride (1-16:1, 2-16:1, 3-16:1) [endoplasmic reticulum membrane] SLIME rxn | triglyceride (1-16:1, 2-16:1, 3-16:1) [endoplasmic reticulum membrane] -> 0.801288 triglyceride backbone [endoplasmic reticulum membrane] + 0.763239 C16:1 chain [cytoplasm] | several | - | - | -
triglyceride (1-16:1, 2-18:1, 3-16:1) [endoplasmic reticulum membrane] SLIME rxn | triglyceride (1-16:1, 2-18:1, 3-16:1) [endoplasmic reticulum membrane] -> 0.829342 triglyceride backbone [endoplasmic reticulum membrane] + 0.508826 C16:1 chain [cytoplasm] + 0.282467 C18:1 chain [cytoplasm] | several | - | - | -
triglyceride (1-18:0, 2-16:1, 3-16:1) [endoplasmic reticulum membrane] SLIME rxn | triglyceride (1-18:0, 2-16:1, 3-16:1) [endoplasmic reticulum membrane] -> 0.831358 triglyceride backbone [endoplasmic reticulum membrane] + 0.508826 C16:1 chain [cytoplasm] + 0.284483 C18:0 chain [cytoplasm] | several | - | - | -
triglyceride (1-18:0, 2-18:1, 3-16:1) [endoplasmic reticulum membrane] SLIME rxn | triglyceride (1-18:0, 2-18:1, 3-16:1) [endoplasmic reticulum membrane] -> 0.859411 triglyceride backbone [endoplasmic reticulum membrane] + 0.254413 C16:1 chain [cytoplasm] + 0.284483 C18:0 chain [cytoplasm] + 0.282467 C18:1 chain [cytoplasm] | several | - | - | -
triglyceride (1-18:1, 2-16:1, 3-16:1) [endoplasmic reticulum membrane] SLIME rxn | triglyceride (1-18:1, 2-16:1, 3-16:1) [endoplasmic reticulum membrane] -> 0.829342 triglyceride backbone [endoplasmic reticulum membrane] + 0.508826 C16:1 chain [cytoplasm] + 0.282467 C18:1 chain [cytoplasm] | several | - | - | -
triglyceride (1-18:1, 2-18:1, 3-16:1) [endoplasmic reticulum membrane] SLIME rxn | triglyceride (1-18:1, 2-18:1, 3-16:1) [endoplasmic reticulum membrane] -> 0.857395 triglyceride backbone [endoplasmic reticulum membrane] + 0.254413 C16:1 chain [cytoplasm] + 0.564934 C18:1 chain [cytoplasm] | several | - | - | -
triglyceride (1-16:0, 2-16:1, 3-18:0) [endoplasmic reticulum membrane] SLIME rxn | triglyceride (1-16:0, 2-16:1, 3-18:0) [endoplasmic reticulum membrane] -> 0.833373 triglyceride backbone [endoplasmic reticulum membrane] + 0.256429 C16:0 chain [cytoplasm] + 0.254413 C16:1 chain [cytoplasm] + 0.284483 C18:0 chain [cytoplasm] | several | - | - | -
triglyceride (1-16:0, 2-18:1, 3-18:0) [endoplasmic reticulum membrane] SLIME rxn | triglyceride (1-16:0, 2-18:1, 3-18:0) [endoplasmic reticulum membrane] -> 0.861427 triglyceride backbone [endoplasmic reticulum membrane] + 0.256429 C16:0 chain [cytoplasm] + 0.284483 C18:0 chain [cytoplasm] + 0.282467 C18:1 chain [cytoplasm] | several | - | - | -
triglyceride (1-16:1, 2-16:1, 3-18:0) [endoplasmic reticulum membrane] SLIME rxn | triglyceride (1-16:1, 2-16:1, 3-18:0) [endoplasmic reticulum membrane] -> 0.831358 triglyceride backbone [endoplasmic reticulum membrane] + 0.508826 C16:1 chain [cytoplasm] + 0.284483 C18:0 chain [cytoplasm] | several | - | - | -
triglyceride (1-16:1, 2-18:1, 3-18:0) [endoplasmic reticulum membrane] SLIME rxn | triglyceride (1-16:1, 2-18:1, 3-18:0) [endoplasmic reticulum membrane] -> 0.859411 triglyceride backbone [endoplasmic reticulum membrane] + 0.254413 C16:1 chain [cytoplasm] + 0.284483 C18:0 chain [cytoplasm] + 0.282467 C18:1 chain [cytoplasm] | several | - | - | -
triglyceride (1-18:0, 2-16:1, 3-18:0) [endoplasmic reticulum membrane] SLIME rxn | triglyceride (1-18:0, 2-16:1, 3-18:0) [endoplasmic reticulum membrane] -> 0.861427 triglyceride backbone [endoplasmic reticulum membrane] + 0.254413 C16:1 chain [cytoplasm] + 0.568965 C18:0 chain [cytoplasm] | several | - | - | -
triglyceride (1-18:0, 2-18:1, 3-18:0) [endoplasmic reticulum membrane] SLIME rxn | triglyceride (1-18:0, 2-18:1, 3-18:0) [endoplasmic reticulum membrane] -> 0.889481 triglyceride backbone [endoplasmic reticulum membrane] + 0.568965 C18:0 chain [cytoplasm] + 0.282467 C18:1 chain [cytoplasm] | several | - | - | -
triglyceride (1-18:1, 2-16:1, 3-18:0) [endoplasmic reticulum membrane] SLIME rxn | triglyceride (1-18:1, 2-16:1, 3-18:0) [endoplasmic reticulum membrane] -> 0.859411 triglyceride backbone [endoplasmic reticulum membrane] + 0.254413 C16:1 chain [cytoplasm] + 0.284483 C18:0 chain [cytoplasm] + 0.282467 C18:1 chain [cytoplasm] | several | - | - | -
triglyceride (1-18:1, 2-18:1, 3-18:0) [endoplasmic reticulum membrane] SLIME rxn | triglyceride (1-18:1, 2-18:1, 3-18:0) [endoplasmic reticulum membrane] -> 0.887465 triglyceride backbone [endoplasmic reticulum membrane] + 0.284483 C18:0 chain [cytoplasm] + 0.564934 C18:1 chain [cytoplasm] | several | - | - | -
triglyceride (1-16:0, 2-16:1, 3-18:1) [endoplasmic reticulum membrane] SLIME rxn | triglyceride (1-16:0, 2-16:1, 3-18:1) [endoplasmic reticulum membrane] -> 0.831358 triglyceride backbone [endoplasmic reticulum membrane] + 0.256429 C16:0 chain [cytoplasm] + 0.254413 C16:1 chain [cytoplasm] + 0.282467 C18:1 chain [cytoplasm] | several | - | - | -
triglyceride (1-16:0, 2-18:1, 3-18:1) [endoplasmic reticulum membrane] SLIME rxn | triglyceride (1-16:0, 2-18:1, 3-18:1) [endoplasmic reticulum membrane] -> 0.859411 triglyceride backbone [endoplasmic reticulum membrane] + 0.256429 C16:0 chain [cytoplasm] + 0.564934 C18:1 chain [cytoplasm] | several | - | - | -
triglyceride (1-16:1, 2-16:1, 3-18:1) [endoplasmic reticulum membrane] SLIME rxn | triglyceride (1-16:1, 2-16:1, 3-18:1) [endoplasmic reticulum membrane] -> 0.829342 triglyceride backbone [endoplasmic reticulum membrane] + 0.508826 C16:1 chain [cytoplasm] + 0.282467 C18:1 chain [cytoplasm] | several | - | - | -
triglyceride (1-16:1, 2-18:1, 3-18:1) [endoplasmic reticulum membrane] SLIME rxn | triglyceride (1-16:1, 2-18:1, 3-18:1) [endoplasmic reticulum membrane] -> 0.857395 triglyceride backbone [endoplasmic reticulum membrane] + 0.254413 C16:1 chain [cytoplasm] + 0.564934 C18:1 chain [cytoplasm] | several | - | - | -
triglyceride (1-18:0, 2-16:1, 3-18:1) [endoplasmic reticulum membrane] SLIME rxn | triglyceride (1-18:0, 2-16:1, 3-18:1) [endoplasmic reticulum membrane] -> 0.859411 triglyceride backbone [endoplasmic reticulum membrane] + 0.254413 C16:1 chain [cytoplasm] + 0.284483 C18:0 chain [cytoplasm] + 0.282467 C18:1 chain [cytoplasm] | several | - | - | -
triglyceride (1-18:0, 2-18:1, 3-18:1) [endoplasmic reticulum membrane] SLIME rxn | triglyceride (1-18:0, 2-18:1, 3-18:1) [endoplasmic reticulum membrane] -> 0.887465 triglyceride backbone [endoplasmic reticulum membrane] + 0.284483 C18:0 chain [cytoplasm] + 0.564934 C18:1 chain [cytoplasm] | several | - | - | -
triglyceride (1-18:1, 2-16:1, 3-18:1) [endoplasmic reticulum membrane] SLIME rxn | triglyceride (1-18:1, 2-16:1, 3-18:1) [endoplasmic reticulum membrane] -> 0.857395 triglyceride backbone [endoplasmic reticulum membrane] + 0.254413 C16:1 chain [cytoplasm] + 0.564934 C18:1 chain [cytoplasm] | several | - | - | -
triglyceride (1-18:1, 2-18:1, 3-18:1) [endoplasmic reticulum membrane] SLIME rxn | triglyceride (1-18:1, 2-18:1, 3-18:1) [endoplasmic reticulum membrane] -> 0.885449 triglyceride backbone [endoplasmic reticulum membrane] + 0.8474 C18:1 chain [cytoplasm] | several | - | - | -
(1->3)-beta-D-glucan transport | (1->3)-beta-D-glucan [cell envelope] <-> (1->3)-beta-D-glucan [cytoplasm] | several | - | - | -
1D-myo-inositol 1,3,4,5,6-pentakisphosphate diffusion | myo-inositol 1,3,4,5,6-pentakisphosphate [cytoplasm] <-> myo-inositol 1,3,4,5,6-pentakisphosphate [nucleus] | several | - | - | -
1D-myo-inositol 1-phosphate transport | 1D-myo-inositol 1-phosphate [endoplasmic reticulum] <-> 1D-myo-inositol 1-phosphate [cytoplasm] | several | - | - | -
2-oxoglutarate transport | 2-oxoglutarate [extracellular] <-> 2-oxoglutarate [cytoplasm] | several | - | - | -
2-oxoglutarate transport | 2-oxoglutarate [cytoplasm] <-> 2-oxoglutarate [nucleus] | several | - | - | -
7,8-diaminononanoate transport | 7,8-diaminononanoate [extracellular] <-> 7,8-diaminononanoate [cytoplasm] | several | - | - | -
acetate transport | acetate [cytoplasm] <-> acetate [nucleus] | several | - | - | -
ADP transport | ADP [cytoplasm] <-> ADP [nucleus] | several | - | - | -
ADP transport | ADP [cytoplasm] <-> ADP [endoplasmic reticulum] | several | - | - | -
ATP transport | ATP [cytoplasm] <-> ATP [endoplasmic reticulum] | several | - | - | -
ceramide transport | ceramide-1 (C24) [Golgi] <-> ceramide-1 (C24) [endoplasmic reticulum] | several | - | - | -
ceramide transport | ceramide-2 (C24) [Golgi] <-> ceramide-2 (C24) [endoplasmic reticulum] | several | - | - | -
ceramide transport | ceramide-4 (C24) [Golgi] <-> ceramide-4 (C24) [endoplasmic reticulum] | several | - | - | -
ceramide transport | ceramide-1 (C26) [Golgi] <-> ceramide-1 (C26) [endoplasmic reticulum] | several | - | - | -
ceramide transport | ceramide-2 (C26) [Golgi] <-> ceramide-2 (C26) [endoplasmic reticulum] | several | - | - | -
ceramide transport | ceramide-4 (C26) [Golgi] <-> ceramide-4 (C26) [endoplasmic reticulum] | several | - | - | -
choline transport | choline [cell envelope] <-> choline [cytoplasm] | several | - | HNM1 [YGL077C] or PNS1 [YOR161C] | -
citrate transport | citrate [extracellular] <-> citrate [cytoplasm] | several | - | - | -
GDP-alpha-D-mannose transport | GDP-alpha-D-mannose [cytoplasm] <-> GDP-alpha-D-mannose [Golgi] | several | - | VRG4 [YGL225W] | -
H+ diffusion | H+ [cytoplasm] <-> H+ [lipid particle] | several | - | - | -
H+ diffusion | H+ [cytoplasm] <-> H+ [vacuole] | several | - | - | -
indole-3-acetaldehyde transport | indol-3-ylacetaldehyde [cytoplasm] <-> indol-3-ylacetaldehyde [extracellular] | several | - | - | -
L-glutamine transport | L-glutamine [cytoplasm] <-> L-glutamine [nucleus] | several | - | - | -
MIPC transport | mannosylinositol phosphorylceramide A (C24) [Golgi] <-> mannosylinositol phosphorylceramide A (C24) [endoplasmic reticulum] | several | - | - | -
MIPC transport | mannosylinositol phosphorylceramide B (C24) [Golgi] <-> mannosylinositol phosphorylceramide B (C24) [endoplasmic reticulum] | several | - | - | -
MIPC transport | mannosylinositol phosphorylceramide B' (C24) [Golgi] <-> mannosylinositol phosphorylceramide B' (C24) [endoplasmic reticulum] | several | - | - | -
MIPC transport | mannosylinositol phosphorylceramide C (C24) [Golgi] <-> mannosylinositol phosphorylceramide C (C24) [endoplasmic reticulum] | several | - | - | -
MIPC transport | mannosylinositol phosphorylceramide D (C24) [Golgi] <-> mannosylinositol phosphorylceramide D (C24) [endoplasmic reticulum] | several | - | - | -
MIPC transport | mannosylinositol phosphorylceramide A (C26) [Golgi] <-> mannosylinositol phosphorylceramide A (C26) [endoplasmic reticulum] | several | - | - | -
MIPC transport | mannosylinositol phosphorylceramide B (C26) [Golgi] <-> mannosylinositol phosphorylceramide B (C26) [endoplasmic reticulum] | several | - | - | -
MIPC transport | mannosylinositol phosphorylceramide B' (C26) [Golgi] <-> mannosylinositol phosphorylceramide B' (C26) [endoplasmic reticulum] | several | - | - | -
MIPC transport | mannosylinositol phosphorylceramide C (C26) [Golgi] <-> mannosylinositol phosphorylceramide C (C26) [endoplasmic reticulum] | several | - | - | -
MIPC transport | mannosylinositol phosphorylceramide D (C26) [Golgi] <-> mannosylinositol phosphorylceramide D (C26) [endoplasmic reticulum] | several | - | - | -
nicotinamide diffusion | nicotinamide [cytoplasm] <-> nicotinamide [nucleus] | several | - | - | -
NMN transport | NMN [cytoplasm] <-> NMN [peroxisome] | several | - | - | -
palmitoyl-CoA transport | palmitoyl-CoA [cytoplasm] <-> palmitoyl-CoA [endoplasmic reticulum] | several | - | - | -
phosphate transport | phosphate [cytoplasm] <-> phosphate [vacuole] | several | - | PHO91 [YNR013C] | -
trehalose vacuolar transport | trehalose [cytoplasm] <-> trehalose [vacuole] | several | - | - | -
14-demethyllanosterol transport | 14-demethyllanosterol [extracellular] <-> 14-demethyllanosterol [cytoplasm] | several | - | - | -
ergosta-5,7,22,24(28)-tetraen-3beta-ol transport | ergosta-5,7,22,24(28)-tetraen-3beta-ol [extracellular] <-> ergosta-5,7,22,24(28)-tetraen-3beta-ol [cytoplasm] | several | - | - | -
butyrate (n-C4:0) transport, cytoplasm-peroxisome | butyrate [cytoplasm] <-> butyrate [peroxisome] | several | - | - | -
laurate transport, cytoplasm-ER membrane | laurate [cytoplasm] <-> laurate [endoplasmic reticulum membrane] | several | - | - | -
laurate transport, ER membrane-lipid particle | laurate [endoplasmic reticulum membrane] <-> laurate [lipid particle] | several | - | - | -
myristate transport, cytoplasm-ER membrane | myristate [cytoplasm] <-> myristate [endoplasmic reticulum membrane] | several | - | - | -
myristate transport, ER membrane-lipid particle | myristate [endoplasmic reticulum membrane] <-> myristate [lipid particle] | several | - | - | -
malonyl-CoA transport, cytoplasm-ER membrane | malonyl-CoA [cytoplasm] <-> malonyl-CoA [endoplasmic reticulum membrane] | several | - | - | -
lauroyl-CoA transport, cytoplasm-ER membrane | lauroyl-CoA [cytoplasm] <-> lauroyl-CoA [endoplasmic reticulum membrane] | several | - | - | -
myristoyl-CoA transport, cytoplasm-ER membrane | myristoyl-CoA [cytoplasm] <-> myristoyl-CoA [endoplasmic reticulum membrane] | several | - | - | -
palmitoyl-CoA transport, cytoplasm-ER membrane | palmitoyl-CoA [cytoplasm] <-> palmitoyl-CoA [endoplasmic reticulum membrane] | several | - | - | -
palmitoleoyl-CoA transport, cytoplasm-ER membrane | palmitoleoyl-CoA(4-) [cytoplasm] <-> palmitoleoyl-CoA(4-) [endoplasmic reticulum membrane] | several | - | - | -
stearoyl-CoA transport, cytoplasm-ER membrane | stearoyl-CoA [cytoplasm] <-> stearoyl-CoA [endoplasmic reticulum membrane] | several | - | - | -
oleoyl-CoA transport, cytoplasm-ER membrane | oleoyl-CoA [cytoplasm] <-> oleoyl-CoA [endoplasmic reticulum membrane] | several | - | - | -
H+ transport, cytoplasm-ER membrane | H+ [cytoplasm] <-> H+ [endoplasmic reticulum membrane] | several | - | - | -
H2O transport, cytoplasm-ER membrane | H2O [cytoplasm] <-> H2O [endoplasmic reticulum membrane] | several | - | AQY2 [YLL052C] or AQY1 [YPR192W] | -
CO2 transport, cytoplasm-ER membrane | carbon dioxide [cytoplasm] <-> carbon dioxide [endoplasmic reticulum membrane] | several | - | - | -
coenzyme A transport, cytoplasm-ER membrane | coenzyme A [cytoplasm] <-> coenzyme A [endoplasmic reticulum membrane] | several | - | - | -
NADPH transport, cytoplasm-ER membrane | NADPH [cytoplasm] <-> NADPH [endoplasmic reticulum membrane] | several | - | - | -
O2 transport, cytoplasm-ER membrane | oxygen [cytoplasm] <-> oxygen [endoplasmic reticulum membrane] | several | - | - | -
NADH transport, cytoplasm-ER membrane | NADH [cytoplasm] <-> NADH [endoplasmic reticulum membrane] | several | - | - | -
NAD transport, cytoplasm-ER membrane | NAD [cytoplasm] <-> NAD [endoplasmic reticulum membrane] | several | - | - | -
glycerol 3-phosphate transport, cytoplasm-ER membrane | glycerol 3-phosphate [cytoplasm] <-> glycerol 3-phosphate [endoplasmic reticulum membrane] | several | - | - | -
dihydroxyacetone phosphate transport, cytoplasm-ER membrane | dihydroxyacetone phosphate [cytoplasm] <-> dihydroxyacetone phosphate [endoplasmic reticulum membrane] | several | - | - | -
diphosphate transport, cytoplasm-ER membrane | diphosphate [cytoplasm] <-> diphosphate [endoplasmic reticulum membrane] | several | - | - | -
phosphate transport, cytoplasm-ER membrane | phosphate [cytoplasm] <-> phosphate [endoplasmic reticulum membrane] | several | - | - | -
CTP transport, cytoplasm-ER membrane | CTP [cytoplasm] <-> CTP [endoplasmic reticulum membrane] | several | - | - | -
CDP transport, cytoplasm-ER membrane | CDP [cytoplasm] <-> CDP [endoplasmic reticulum membrane] | several | - | - | -
CMP transport, cytoplasm-ER membrane | CMP [cytoplasm] <-> CMP [endoplasmic reticulum membrane] | several | - | - | -
CDP-ethanolamine transport, cytoplasm-ER membrane | CDP-ethanolamine [cytoplasm] <-> CDP-ethanolamine [endoplasmic reticulum membrane] | several | - | - | -
CDP-choline transport, cytoplasm-ER membrane | CDP-choline [cytoplasm] <-> CDP-choline [endoplasmic reticulum membrane] | several | - | - | -
ATP transport, cytoplasm-ER membrane | ATP [cytoplasm] <-> ATP [endoplasmic reticulum membrane] | several | - | - | -
AMP transport, cytoplasm-ER membrane | AMP [cytoplasm] <-> AMP [endoplasmic reticulum membrane] | several | - | - | -
S-adenosyl-L-methionine transport, cytoplasm-ER membrane | S-adenosyl-L-methionine [cytoplasm] <-> S-adenosyl-L-methionine [endoplasmic reticulum membrane] | several | - | - | -
S-adenosyl-L-homocysteine transport, cytoplasm-ER membrane | S-adenosyl-L-homocysteine [cytoplasm] <-> S-adenosyl-L-homocysteine [endoplasmic reticulum membrane] | several | - | - | -
episterol transport, cytoplasm-ER membrane | episterol [cytoplasm] <-> episterol [endoplasmic reticulum membrane] | several | - | - | -
episterol transport, ER membrane-lipid particle | episterol [endoplasmic reticulum membrane] <-> episterol [lipid particle] | several | - | - | -
lanosterol transport, cytoplasm-ER membrane | lanosterol [cytoplasm] <-> lanosterol [endoplasmic reticulum membrane] | several | - | - | -
lanosterol transport, ER membrane-lipid particle | lanosterol [endoplasmic reticulum membrane] <-> lanosterol [lipid particle] | several | - | - | -
1-phosphatidyl-1D-myo-inositol (1-16:0, 2-16:1) transport, cytoplasm-ER membrane | 1-phosphatidyl-1D-myo-inositol (1-16:0, 2-16:1) [cytoplasm] <-> 1-phosphatidyl-1D-myo-inositol (1-16:0, 2-16:1) [endoplasmic reticulum membrane] | several | - | - | -
1-phosphatidyl-1D-myo-inositol (1-16:0, 2-16:1) transport, ER membrane-Golgi membrane | 1-phosphatidyl-1D-myo-inositol (1-16:0, 2-16:1) [endoplasmic reticulum membrane] <-> 1-phosphatidyl-1D-myo-inositol (1-16:0, 2-16:1) [Golgi membrane] | several | - | - | -
inositolphosphotransferase (PI (1-16:0, 2-16:1) MIPC-A (C24)) | mannosylinositol phosphorylceramide A (C24) [Golgi] + 1-phosphatidyl-1D-myo-inositol (1-16:0, 2-16:1) [Golgi membrane] -> inositol phosphomannosylinositol phosphoceramide A (C24) [Golgi] + diglyceride (1-16:0, 2-16:1) [Golgi membrane] | several | 2.-.-.- | IPT1 [YDR072C] | 18296751, 9368028
inositol phosphomannosylinositol phosphoceramide A (C24) [Golgi] SLIME rxn | inositol phosphomannosylinositol phosphoceramide A (C24) [Golgi] -> 1.29853 inositol phosphomannosylinositol phosphoceramide backbone [Golgi] + 0.284483 C18:0 chain [cytoplasm] + 0.368644 C24:0 chain [cytoplasm] | several | - | - | -
inositol phosphomannosylinositol phosphoceramide transport | inositol phosphomannosylinositol phosphoceramide backbone [Golgi] -> inositol phosphomannosylinositol phosphoceramide backbone [cytoplasm] | several | - | - | -
M(IP)2C transport | inositol phosphomannosylinositol phosphoceramide A (C24) [Golgi] <-> inositol phosphomannosylinositol phosphoceramide A (C24) [endoplasmic reticulum] | several | - | - | -
inositolphosphotransferase (PI (1-16:0, 2-16:1) MIPC-A (C26)) | mannosylinositol phosphorylceramide A (C26) [Golgi] + 1-phosphatidyl-1D-myo-inositol (1-16:0, 2-16:1) [Golgi membrane] -> inositol phosphomannosylinositol phosphoceramide A (C26) [Golgi] + diglyceride (1-16:0, 2-16:1) [Golgi membrane] | several | 2.-.-.- | IPT1 [YDR072C] | 18296751, 9368028
inositol phosphomannosylinositol phosphoceramide A (C26) [Golgi] SLIME rxn | inositol phosphomannosylinositol phosphoceramide A (C26) [Golgi] -> 1.32658 inositol phosphomannosylinositol phosphoceramide backbone [Golgi] + 0.284483 C18:0 chain [cytoplasm] + 0.396698 C26:0 chain [cytoplasm] | several | - | - | -
M(IP)2C transport | inositol phosphomannosylinositol phosphoceramide A (C26) [Golgi] <-> inositol phosphomannosylinositol phosphoceramide A (C26) [endoplasmic reticulum] | several | - | - | -
inositolphosphotransferase (PI (1-16:0, 2-16:1) MIPC-B' (C24)) | mannosylinositol phosphorylceramide B' (C24) [Golgi] + 1-phosphatidyl-1D-myo-inositol (1-16:0, 2-16:1) [Golgi membrane] -> inositol phosphomannosylinositol phosphoceramide B' (C24) [Golgi] + diglyceride (1-16:0, 2-16:1) [Golgi membrane] | several | 2.-.-.- | IPT1 [YDR072C] | 18296751, 9368028
inositol phosphomannosylinositol phosphoceramide B' (C24) [Golgi] SLIME rxn | inositol phosphomannosylinositol phosphoceramide B' (C24) [Golgi] -> 1.31453 inositol phosphomannosylinositol phosphoceramide backbone [Golgi] + 0.284483 C18:0 chain [cytoplasm] + 0.368644 C24:0 chain [cytoplasm] | several | - | - | -
M(IP)2C transport | inositol phosphomannosylinositol phosphoceramide B' (C24) [Golgi] <-> inositol phosphomannosylinositol phosphoceramide B' (C24) [endoplasmic reticulum] | several | - | - | -
inositolphosphotransferase (PI (1-16:0, 2-16:1) MIPC-B' (C26)) | mannosylinositol phosphorylceramide B' (C26) [Golgi] + 1-phosphatidyl-1D-myo-inositol (1-16:0, 2-16:1) [Golgi membrane] -> inositol phosphomannosylinositol phosphoceramide B' (C26) [Golgi] + diglyceride (1-16:0, 2-16:1) [Golgi membrane] | several | 2.-.-.- | IPT1 [YDR072C] | 18296751, 9368028
inositol phosphomannosylinositol phosphoceramide B' (C26) [Golgi] SLIME rxn | inositol phosphomannosylinositol phosphoceramide B' (C26) [Golgi] -> 1.34258 inositol phosphomannosylinositol phosphoceramide backbone [Golgi] + 0.284483 C18:0 chain [cytoplasm] + 0.396698 C26:0 chain [cytoplasm] | several | - | - | -
M(IP)2C transport | inositol phosphomannosylinositol phosphoceramide B' (C26) [Golgi] <-> inositol phosphomannosylinositol phosphoceramide B' (C26) [endoplasmic reticulum] | several | - | - | -
inositolphosphotransferase (PI (1-16:0, 2-16:1) MIPC-B (C24)) | mannosylinositol phosphorylceramide B (C24) [Golgi] + 1-phosphatidyl-1D-myo-inositol (1-16:0, 2-16:1) [Golgi membrane] -> inositol phosphomannosylinositol phosphoceramide B (C24) [Golgi] + diglyceride (1-16:0, 2-16:1) [Golgi membrane] | several | 2.-.-.- | IPT1 [YDR072C] | 18296751, 9368028
inositol phosphomannosylinositol phosphoceramide B (C24) [Golgi] SLIME rxn | inositol phosphomannosylinositol phosphoceramide B (C24) [Golgi] -> 1.31453 inositol phosphomannosylinositol phosphoceramide backbone [Golgi] + 0.284483 C18:0 chain [cytoplasm] + 0.368644 C24:0 chain [cytoplasm] | several | - | - | -
M(IP)2C transport | inositol phosphomannosylinositol phosphoceramide B (C24) [Golgi] <-> inositol phosphomannosylinositol phosphoceramide B (C24) [endoplasmic reticulum] | several | - | - | -
inositolphosphotransferase (PI (1-16:0, 2-16:1) MIPC-B (C26)) | mannosylinositol phosphorylceramide B (C26) [Golgi] + 1-phosphatidyl-1D-myo-inositol (1-16:0, 2-16:1) [Golgi membrane] -> inositol phosphomannosylinositol phosphoceramide B (C26) [Golgi] + diglyceride (1-16:0, 2-16:1) [Golgi membrane] | several | 2.-.-.- | IPT1 [YDR072C] | 18296751, 9368028
inositol phosphomannosylinositol phosphoceramide B (C26) [Golgi] SLIME rxn | inositol phosphomannosylinositol phosphoceramide B (C26) [Golgi] -> 1.34258 inositol phosphomannosylinositol phosphoceramide backbone [Golgi] + 0.284483 C18:0 chain [cytoplasm] + 0.396698 C26:0 chain [cytoplasm] | several | - | - | -
M(IP)2C transport | inositol phosphomannosylinositol phosphoceramide B (C26) [Golgi] <-> inositol phosphomannosylinositol phosphoceramide B (C26) [endoplasmic reticulum] | several | - | - | -
inositolphosphotransferase (PI (1-16:0, 2-16:1) MIPC-C (C24)) | mannosylinositol phosphorylceramide C (C24) [Golgi] + 1-phosphatidyl-1D-myo-inositol (1-16:0, 2-16:1) [Golgi membrane] -> inositol phosphomannosylinositol phosphoceramide C (C24) [Golgi] + diglyceride (1-16:0, 2-16:1) [Golgi membrane] | several | 2.-.-.- | IPT1 [YDR072C] | 18296751, 9368028
inositol phosphomannosylinositol phosphoceramide C (C24) [Golgi] SLIME rxn | inositol phosphomannosylinositol phosphoceramide C (C24) [Golgi] -> 1.33053 inositol phosphomannosylinositol phosphoceramide backbone [Golgi] + 0.284483 C18:0 chain [cytoplasm] + 0.368644 C24:0 chain [cytoplasm] | several | - | - | -
M(IP)2C transport | inositol phosphomannosylinositol phosphoceramide C (C24) [Golgi] <-> inositol phosphomannosylinositol phosphoceramide C (C24) [endoplasmic reticulum] | several | - | - | -
inositolphosphotransferase (PI (1-16:0, 2-16:1) MIPC-C (C26)) | mannosylinositol phosphorylceramide C (C26) [Golgi] + 1-phosphatidyl-1D-myo-inositol (1-16:0, 2-16:1) [Golgi membrane] -> inositol phosphomannosylinositol phosphoceramide C (C26) [Golgi] + diglyceride (1-16:0, 2-16:1) [Golgi membrane] | several | 2.-.-.- | IPT1 [YDR072C] | 18296751, 9368028
inositol phosphomannosylinositol phosphoceramide C (C26) [Golgi] SLIME rxn | inositol phosphomannosylinositol phosphoceramide C (C26) [Golgi] -> 1.35858 inositol phosphomannosylinositol phosphoceramide backbone [Golgi] + 0.284483 C18:0 chain [cytoplasm] + 0.396698 C26:0 chain [cytoplasm] | several | - | - | -
M(IP)2C transport | inositol phosphomannosylinositol phosphoceramide C (C26) [Golgi] <-> inositol phosphomannosylinositol phosphoceramide C (C26) [endoplasmic reticulum] | several | - | - | -
inositolphosphotransferase (PI (1-16:0, 2-16:1) MIPC-D (C24)) | mannosylinositol phosphorylceramide D (C24) [Golgi] + 1-phosphatidyl-1D-myo-inositol (1-16:0, 2-16:1) [Golgi membrane] -> inositol phosphomannosylinositol phosphoceramide D (C24) [Golgi] + diglyceride (1-16:0, 2-16:1) [Golgi membrane] | several | 2.-.-.- | IPT1 [YDR072C] | 18296751, 9368028
inositol phosphomannosylinositol phosphoceramide D (C24) [Golgi] SLIME rxn | inositol phosphomannosylinositol phosphoceramide D (C24) [Golgi] -> 1.34653 inositol phosphomannosylinositol phosphoceramide backbone [Golgi] + 0.284483 C18:0 chain [cytoplasm] + 0.368644 C24:0 chain [cytoplasm] | several | - | - | -
M(IP)2C transport | inositol phosphomannosylinositol phosphoceramide D (C24) [Golgi] <-> inositol phosphomannosylinositol phosphoceramide D (C24) [endoplasmic reticulum] | several | - | - | -
inositolphosphotransferase (PI (1-16:0, 2-16:1) MIPC-D (C26)) | mannosylinositol phosphorylceramide D (C26) [Golgi] + 1-phosphatidyl-1D-myo-inositol (1-16:0, 2-16:1) [Golgi membrane] -> inositol phosphomannosylinositol phosphoceramide D (C26) [Golgi] + diglyceride (1-16:0, 2-16:1) [Golgi membrane] | several | 2.-.-.- | IPT1 [YDR072C] | 18296751, 9368028
inositol phosphomannosylinositol phosphoceramide D (C26) [Golgi] SLIME rxn | inositol phosphomannosylinositol phosphoceramide D (C26) [Golgi] -> 1.37458 inositol phosphomannosylinositol phosphoceramide backbone [Golgi] + 0.284483 C18:0 chain [cytoplasm] + 0.396698 C26:0 chain [cytoplasm] | several | - | - | -
M(IP)2C transport | inositol phosphomannosylinositol phosphoceramide D (C26) [Golgi] <-> inositol phosphomannosylinositol phosphoceramide D (C26) [endoplasmic reticulum] | several | - | - | -
IPC synthase (PI (1-16:0, 2-16:1) ceramide-1 (C24)) | ceramide-1 (C24) [Golgi] + 1-phosphatidyl-1D-myo-inositol (1-16:0, 2-16:1) [Golgi membrane] -> inositol-P-ceramide A (C24) [Golgi] + diglyceride (1-16:0, 2-16:1) [Golgi membrane] | several | 2.-.-.- | KEI1 [YDR367W] and AUR1 [YKL004W] | 18296751, 9092515
inositol-P-ceramide A (C24) [Golgi] SLIME rxn | inositol-P-ceramide A (C24) [Golgi] -> 0.894264 inositol-P-ceramide backbone [Golgi] + 0.284483 C18:0 chain [cytoplasm] + 0.368644 C24:0 chain [cytoplasm] | several | - | - | -
IPC transport | inositol-P-ceramide A (C24) [Golgi] <-> inositol-P-ceramide A (C24) [endoplasmic reticulum] | several | - | - | -
IPC synthase (PI (1-16:0, 2-16:1) ceramide-1 (C26)) | ceramide-1 (C26) [Golgi] + 1-phosphatidyl-1D-myo-inositol (1-16:0, 2-16:1) [Golgi membrane] -> inositol-P-ceramide A (C26) [Golgi] + diglyceride (1-16:0, 2-16:1) [Golgi membrane] | several | 2.-.-.- | KEI1 [YDR367W] and AUR1 [YKL004W] | 18296751, 9092515
inositol-P-ceramide A (C26) [Golgi] SLIME rxn | inositol-P-ceramide A (C26) [Golgi] -> 0.922318 inositol-P-ceramide backbone [Golgi] + 0.284483 C18:0 chain [cytoplasm] + 0.396698 C26:0 chain [cytoplasm] | several | - | - | -
IPC transport | inositol-P-ceramide A (C26) [Golgi] <-> inositol-P-ceramide A (C26) [endoplasmic reticulum] | several | - | - | -
IPC synthase (PI (1-16:0, 2-16:1) ceramide-2 (C24)) | ceramide-2 (C24) [Golgi] + 1-phosphatidyl-1D-myo-inositol (1-16:0, 2-16:1) [Golgi membrane] -> inositol-P-ceramide B (C24) [Golgi] + diglyceride (1-16:0, 2-16:1) [Golgi membrane] | several | 2.-.-.- | KEI1 [YDR367W] and AUR1 [YKL004W] | 18296751, 9092515
inositol-P-ceramide B (C24) [Golgi] SLIME rxn | inositol-P-ceramide B (C24) [Golgi] -> 0.910264 inositol-P-ceramide backbone [Golgi] + 0.284483 C18:0 chain [cytoplasm] + 0.368644 C24:0 chain [cytoplasm] | several | - | - | -
IPC transport | inositol-P-ceramide B (C24) [Golgi] <-> inositol-P-ceramide B (C24) [endoplasmic reticulum] | several | - | - | -
IPC synthase (PI (1-16:0, 2-16:1) ceramide-2 (C26)) | ceramide-2 (C26) [Golgi] + 1-phosphatidyl-1D-myo-inositol (1-16:0, 2-16:1) [Golgi membrane] -> inositol-P-ceramide B (C26) [Golgi] + diglyceride (1-16:0, 2-16:1) [Golgi membrane] | several | 2.-.-.- | KEI1 [YDR367W] and AUR1 [YKL004W] | 18296751, 9092515
inositol-P-ceramide B (C26) [Golgi] SLIME rxn | inositol-P-ceramide B (C26) [Golgi] -> 0.938317 inositol-P-ceramide backbone [Golgi] + 0.284483 C18:0 chain [cytoplasm] + 0.396698 C26:0 chain [cytoplasm] | several | - | - | -
IPC transport | inositol-P-ceramide B (C26) [Golgi] <-> inositol-P-ceramide B (C26) [endoplasmic reticulum] | several | - | - | -
IPC synthase (PI (1-16:0, 2-16:1) ceramide-4 (C24)) | ceramide-4 (C24) [Golgi] + 1-phosphatidyl-1D-myo-inositol (1-16:0, 2-16:1) [Golgi membrane] -> inositol-P-ceramide D (C24) [Golgi] + diglyceride (1-16:0, 2-16:1) [Golgi membrane] | several | 2.-.-.- | KEI1 [YDR367W] and AUR1 [YKL004W] | 18296751, 9092515
inositol-P-ceramide D (C24) [Golgi] SLIME rxn | inositol-P-ceramide D (C24) [Golgi] -> 0.942262 inositol-P-ceramide backbone [Golgi] + 0.284483 C18:0 chain [cytoplasm] + 0.368644 C24:0 chain [cytoplasm] | several | - | - | -
IPC transport | inositol-P-ceramide D (C24) [Golgi] <-> inositol-P-ceramide D (C24) [endoplasmic reticulum] | several | - | - | -
IPC synthase (PI (1-16:0, 2-16:1) ceramide-4 (C26)) | ceramide-4 (C26) [Golgi] + 1-phosphatidyl-1D-myo-inositol (1-16:0, 2-16:1) [Golgi membrane] -> inositol-P-ceramide D (C26) [Golgi] + diglyceride (1-16:0, 2-16:1) [Golgi membrane] | several | 2.-.-.- | KEI1 [YDR367W] and AUR1 [YKL004W] | 18296751, 9092515
inositol-P-ceramide D (C26) [Golgi] SLIME rxn | inositol-P-ceramide D (C26) [Golgi] -> 0.970316 inositol-P-ceramide backbone [Golgi] + 0.284483 C18:0 chain [cytoplasm] + 0.396698 C26:0 chain [cytoplasm] | several | - | - | -
IPC transport | inositol-P-ceramide D (C26) [Golgi] <-> inositol-P-ceramide D (C26) [endoplasmic reticulum] | several | - | - | -
1-phosphatidyl-1D-myo-inositol (1-16:0, 2-16:1) transport, ER membrane-vacuolar membrane | 1-phosphatidyl-1D-myo-inositol (1-16:0, 2-16:1) [endoplasmic reticulum membrane] <-> 1-phosphatidyl-1D-myo-inositol (1-16:0, 2-16:1) [vacuolar membrane] | several | - | - | -
1-phosphatidyl-1D-myo-inositol (1-16:0, 2-16:1) transport, ER membrane-cell envelope | 1-phosphatidyl-1D-myo-inositol (1-16:0, 2-16:1) [endoplasmic reticulum membrane] <-> 1-phosphatidyl-1D-myo-inositol (1-16:0, 2-16:1) [cell envelope] | several | - | - | -
1-phosphatidyl-1D-myo-inositol (1-16:0, 2-16:1) transport, ER membrane-nucleus | 1-phosphatidyl-1D-myo-inositol (1-16:0, 2-16:1) [endoplasmic reticulum membrane] <-> 1-phosphatidyl-1D-myo-inositol (1-16:0, 2-16:1) [nucleus] | several | - | - | -
1-phosphatidyl-1D-myo-inositol (1-16:1, 2-16:1) transport, cytoplasm-ER membrane | 1-phosphatidyl-1D-myo-inositol (1-16:1, 2-16:1) [cytoplasm] <-> 1-phosphatidyl-1D-myo-inositol (1-16:1, 2-16:1) [endoplasmic reticulum membrane] | several | - | - | -
1-phosphatidyl-1D-myo-inositol (1-16:1, 2-16:1) transport, ER membrane-Golgi membrane | 1-phosphatidyl-1D-myo-inositol (1-16:1, 2-16:1) [endoplasmic reticulum membrane] <-> 1-phosphatidyl-1D-myo-inositol (1-16:1, 2-16:1) [Golgi membrane] | several | - | - | -
inositolphosphotransferase (PI (1-16:1, 2-16:1) MIPC-A (C24)) | mannosylinositol phosphorylceramide A (C24) [Golgi] + 1-phosphatidyl-1D-myo-inositol (1-16:1, 2-16:1) [Golgi membrane] -> inositol phosphomannosylinositol phosphoceramide A (C24) [Golgi] + diglyceride (1-16:1, 2-16:1) [Golgi membrane] | several | 2.-.-.- | IPT1 [YDR072C] | 18296751, 9368028
inositolphosphotransferase (PI (1-16:1, 2-16:1) MIPC-A (C26)) | mannosylinositol phosphorylceramide A (C26) [Golgi] + 1-phosphatidyl-1D-myo-inositol (1-16:1, 2-16:1) [Golgi membrane] -> inositol phosphomannosylinositol phosphoceramide A (C26) [Golgi] + diglyceride (1-16:1, 2-16:1) [Golgi membrane] | several | 2.-.-.- | IPT1 [YDR072C] | 18296751, 9368028
inositolphosphotransferase (PI (1-16:1, 2-16:1) MIPC-B' (C24)) | mannosylinositol phosphorylceramide B' (C24) [Golgi] + 1-phosphatidyl-1D-myo-inositol (1-16:1, 2-16:1) [Golgi membrane] -> inositol phosphomannosylinositol phosphoceramide B' (C24) [Golgi] + diglyceride (1-16:1, 2-16:1) [Golgi membrane] | several | 2.-.-.- | IPT1 [YDR072C] | 18296751, 9368028
inositolphosphotransferase (PI (1-16:1, 2-16:1) MIPC-B' (C26)) | mannosylinositol phosphorylceramide B' (C26) [Golgi] + 1-phosphatidyl-1D-myo-inositol (1-16:1, 2-16:1) [Golgi membrane] -> inositol phosphomannosylinositol phosphoceramide B' (C26) [Golgi] + diglyceride (1-16:1, 2-16:1) [Golgi membrane] | several | 2.-.-.- | IPT1 [YDR072C] | 18296751, 9368028

Subsystem: Transport